# Porphyrin metabolism - Aquimarina sp. AD1
KEGG pathway aqa00860
Organism: Aquimarina sp. AD1 (Prokaryotes > Bacteria > Bacteroidota > Aquimarina)
Genes are placed on KEGG's reference pathway by orthology. The organism may not use every step.
Class: Metabolism > Metabolism of cofactors and vitamins

[Heme biosynthesis, plants and bacteria, glutamate => heme (module M00121, complete in this genome)]
Step 1: L-Glutamate => L-Glutamyl-tRNA(Glu). tRNA(Glu) + L-Glutamate + ATP <=> L-Glutamyl-tRNA(Glu) + Diphosphate + AMP (R05578, EC 6.1.1.17). Catalysed by glutamyl-tRNA synthetase: D1815_16690.
Step 2: L-Glutamyl-tRNA(Glu) => (S)-4-Amino-5-oxopentanoate. L-Glutamyl-tRNA(Glu) + NADPH + H+ <=> (S)-4-Amino-5-oxopentanoate + tRNA(Glu) + NADP+ (R04109, EC 1.2.1.70). Catalysed by glutamyl-tRNA reductase: hemA (D1815_17350).
Step 3: (S)-4-Amino-5-oxopentanoate => 5-Aminolevulinate. 5-Aminolevulinate <=> (S)-4-Amino-5-oxopentanoate (R02272, EC 5.4.3.8). Catalysed by glutamate-1-semialdehyde 2,1-aminomutase: hemL (D1815_12770).
Step 4: 5-Aminolevulinate => Porphobilinogen. 2 5-Aminolevulinate <=> Porphobilinogen + 2 H2O (R00036, EC 4.2.1.24). Catalysed by porphobilinogen synthase: D1815_17465.
Step 5: Porphobilinogen => Hydroxymethylbilane. 4 Porphobilinogen + H2O <=> Hydroxymethylbilane + 4 Ammonia (R00084, EC 2.5.1.61). Catalysed by hydroxymethylbilane synthase: D1815_17355.
Step 6: Hydroxymethylbilane => Uroporphyrinogen III. Hydroxymethylbilane <=> Uroporphyrinogen III + H2O (R03165, EC 4.2.1.75). Catalysed by uroporphyrinogen-III synthase: D1815_14800, D1815_17360.
Step 7: Uroporphyrinogen III => Coproporphyrinogen III. Uroporphyrinogen III <=> Coproporphyrinogen III + 4 CO2 (R03197, EC 4.1.1.37). Catalysed by uroporphyrinogen decarboxylase: hemE (D1815_17365).
Step 8: Coproporphyrinogen III => Protoporphyrinogen IX. Coproporphyrinogen III + Oxygen <=> Protoporphyrinogen IX + 2 CO2 + 2 H2O (R03220, EC 1.3.3.3). Catalysed by coproporphyrinogen III oxidase: D1815_17380. Alternatively: Coproporphyrinogen III + 2 S-Adenosyl-L-methionine <=> Protoporphyrinogen IX + 2 CO2 + 2 L-Methionine + 2 5'-Deoxyadenosine (R06895, EC 1.3.98.3). Catalysed by oxygen-independent coproporphyrinogen III oxidase: hemN (D1815_21465).
Step 9: Protoporphyrinogen IX => Protoporphyrin. Protoporphyrinogen IX + 3 Acceptor <=> Protoporphyrin + 3 Reduced acceptor (R12605, EC 1.3.99.-). Catalysed by protoporphyrinogen IX oxidase: D1815_17315.
Step 10: Protoporphyrin => Heme. Protoporphyrin + Fe2+ <=> Heme + 2 H+ (R00310, EC 4.98.1.1). Catalysed by protoporphyrin/coproporphyrin ferrochelatase: D1815_17335.

[Cobalamin biosynthesis, cobyrinate a,c-diamide => cobalamin (module M00122, partly present)]
Step 1: Cob(II)yrinate a,c diamide => Adenosyl cobyrinate a,c diamide. 2 ATP + 2 Cob(II)yrinate a,c diamide + [Reduced NADPH---hemoprotein reductase] <=> 2 Triphosphate + 2 Adenosyl cobyrinate a,c diamide + [Oxidized NADPH---hemoprotein reductase] (R12184, EC 2.5.1.17). Catalysed by cob(I)alamin adenosyltransferase: D1815_10305.
Step 2: Adenosyl cobyrinate a,c diamide => Adenosyl cobyrinate hexaamide. Reaction R05225. No gene is listed for this step.
Step 3: Adenosyl cobyrinate hexaamide => Adenosyl cobinamide. Reaction R07302. No gene is listed for this step.
Step 4: Adenosyl cobinamide => Adenosyl cobinamide phosphate. Adenosyl cobinamide + ATP <=> Adenosyl cobinamide phosphate + ADP (R05221, EC 2.7.1.156). Catalysed by adenosylcobinamide kinase / adenosylcobinamide-phosphate guanylyltransferase: D1815_08720. Alternatively: Adenosyl cobinamide + GTP <=> Adenosyl cobinamide phosphate + GDP (R06558, EC 2.7.1.156). Catalysed by adenosylcobinamide kinase / adenosylcobinamide-phosphate guanylyltransferase: D1815_08720.
Step 5: Adenosyl cobinamide phosphate => Adenosine-GDP-cobinamide. Adenosyl cobinamide phosphate + GTP <=> Adenosine-GDP-cobinamide + Diphosphate (R05222, EC 2.7.7.62). Catalysed by adenosylcobinamide kinase / adenosylcobinamide-phosphate guanylyltransferase: D1815_08720.
Step 6: New starting compound: Dimethylbenzimidazole => N1-(5-Phospho-alpha-D-ribosyl)-5,6-dimethylbenzimidazole. Nicotinate D-ribonucleotide + Dimethylbenzimidazole <=> Nicotinate + N1-(5-Phospho-alpha-D-ribosyl)-5,6-dimethylbenzimidazole + H+ (R04148, EC 2.4.2.21). Catalysed by nicotinate-nucleotide--dimethylbenzimidazole phosphoribosyltransferase: cobT (D1815_08725).
Step 7: N1-(5-Phospho-alpha-D-ribosyl)-5,6-dimethylbenzimidazole => alpha-Ribazole. N1-(5-Phospho-alpha-D-ribosyl)-5,6-dimethylbenzimidazole + H2O <=> alpha-Ribazole + Orthophosphate (R04594, EC 3.1.3.73). Catalysed by alpha-ribazole phosphatase: cobC (D1815_08740).
Step 8: Adenosine-GDP-cobinamide + alpha-Ribazole => Cobamide coenzyme. Cobamide coenzyme + GMP <=> Adenosine-GDP-cobinamide + alpha-Ribazole (R05223, EC 2.7.8.26). Catalysed by adenosylcobinamide-GDP ribazoletransferase: D1815_08735.

[Siroheme biosynthesis, glutamyl-tRNA => siroheme (module M00846, partly present)]
Step 1: L-Glutamyl-tRNA(Glu) => (S)-4-Amino-5-oxopentanoate. Reaction R04109 (hemA), as in step 2 of module M00121.
Step 2: (S)-4-Amino-5-oxopentanoate => 5-Aminolevulinate. Reaction R02272 (hemL), as in step 3 of module M00121.
Step 3: 5-Aminolevulinate => Porphobilinogen. Reaction R00036 (D1815_17465), as in step 4 of module M00121.
Step 4: Porphobilinogen => Hydroxymethylbilane. Reaction R00084 (D1815_17355), as in step 5 of module M00121.
Step 5: Hydroxymethylbilane => Uroporphyrinogen III. Reaction R03165 (D1815_14800, D1815_17360), as in step 6 of module M00121.
Step 6: Uroporphyrinogen III => Precorrin 2. 2 S-Adenosyl-L-methionine + Uroporphyrinogen III <=> 2 S-Adenosyl-L-homocysteine + Precorrin 2 (R03194, EC 2.1.1.107). Catalysed by uroporphyrin-III C-methyltransferase: cobA (D1815_20605).
Step 7: Precorrin 2 => Sirohydrochlorin. Precorrin 2 + NAD+ <=> Sirohydrochlorin + NADH + H+ (R03947, EC 1.3.1.76). Catalysed by precorrin-2 dehydrogenase: D1815_20610.
Step 8: Sirohydrochlorin => Siroheme. Reaction R02864. No gene is listed for this step.

[Further reactions]
Coproporphyrin III => Fe-coproporphyrin III. Fe-coproporphyrin III + 2 H+ <=> Coproporphyrin III + Fe2+ (R11329, EC 4.99.1.9). Catalysed by protoporphyrin/coproporphyrin ferrochelatase: D1815_17335.
Cob(I)yrinate a,c diamide => Adenosyl cobyrinate a,c diamide. Cob(I)yrinate a,c diamide + ATP <=> Adenosyl cobyrinate a,c diamide + Triphosphate (R05220, EC 2.5.1.17). Catalysed by cob(I)alamin adenosyltransferase: D1815_10305.
Uroporphyrinogen I => Coproporphyrinogen I. Uroporphyrinogen I <=> Coproporphyrinogen I + 4 CO2 (R04972, EC 4.1.1.37). Catalysed by uroporphyrinogen decarboxylase: hemE.
Protoporphyrin => Magnesium protoporphyrin. ATP + Protoporphyrin + Magnesium cation + H2O <=> ADP + Orthophosphate + Magnesium protoporphyrin + 2 H+ (R03877, EC 6.6.1.1). Catalysed by magnesium chelatase subunit I: D1815_00425.
Bilirubin beta-diglucuronide => D-Urobilinogen. Bilirubin beta-diglucuronide + 2 H2O + 3 Reduced acceptor <=> D-Urobilinogen + 2 D-Glucuronate + 3 Acceptor (R04979, EC 3.2.1.31). Catalysed by beta-glucuronidase: D1815_01985.
Heme => Heme O. Heme + H2O + trans,trans-Farnesyl diphosphate <=> Heme O + Diphosphate (R07411, EC 2.5.1.141). Catalysed by heme o synthase: cyoE (D1815_19485).
Heme O => Heme A. Heme O + H2O + 2 Acceptor <=> Heme A + 2 Reduced acceptor (R07412, EC 1.17.99.9). Catalysed by heme a synthase: D1815_23310.
Cob(I)alamin => Cobamide coenzyme. ATP + Cob(I)alamin <=> Triphosphate + Cobamide coenzyme (R01492, EC 2.5.1.17). Catalysed by cob(I)alamin adenosyltransferase: D1815_10305.
Cobinamide => Adenosyl cobinamide. ATP + Cobinamide <=> Triphosphate + Adenosyl cobinamide (R07268, EC 2.5.1.17). Catalysed by cob(I)alamin adenosyltransferase: D1815_10305.

[Modules complete in this genome]
Heme biosynthesis, plants and bacteria, glutamate => heme (M00121)
